Lipoic acid metabolism in Saccharomyces cerevisiae S288C
Subsystem of The Consensus Genome-Scale Metabolic Model of Yeast (hongzhonglu/digital_cell_course), a genome-scale metabolic model of Saccharomyces cerevisiae S288C. It holds 4 reactions and 2 genes.

1. Putative lipoate-protein ligase A (EC 6.3.1.20) (Altered inheritance rate of mitochondria protein 22) (r_4256)
   ATP + H+ + (R)-Lipoate => diphosphate + Lipoyl-AMP  (cytoplasm)
   Genes: AIM22
   Note: added after new annotation (PR #142)

2. [lipoyl-carrier protein]-L-lysine:lipoate ligase (AMP-forming) (r_4258), EC 6.3.1.20
   ATP + (R)-Lipoate + Apoprotein => AMP + diphosphate + Protein N6-(lipoyl)lysine  (cytoplasm)
   Genes: AIM22
   Note: added after new annotation (PR #142)

3. protein N6-(octanoyl)lysine:sulfur sulfurtransferase (r_4323), EC 2.8.1.8
   2 S-adenosyl-L-methionine + Protein N6-(octanoyl)lysine + 2 Sulfur donor <=> 2 L-methionine + Protein N6-(lipoyl)lysine + 2 5'-Deoxyadenosine  (mitochondrion)
   Genes: LIP5
   Note: added after new annotation (PR #142)

4. octanoyl-[acp]:sulfur sulfurtransferase (r_4324), EC 2.8.1.8
   octanoyl-ACP + 2 S-adenosyl-L-methionine + 2 Sulfur donor <=> 2 L-methionine + Lipoyl-[acp] + 2 5'-Deoxyadenosine  (mitochondrion)
   Genes: LIP5
   Note: added after new annotation (PR #142)